oxidative phosphorylation in Arabidopsis thaliana
Subsystem of Arnold2014_WT_cold_Loopless_tpt1 (HAHerrmann/FluxSamplingCol0Fum2), a genome-scale metabolic model of Arabidopsis thaliana. It holds 4 reactions and 66 genes.

1. NADH dehydrogenase (Q), EC 1.6.5.3
   5 H+, proton [mitochondrion] + Ubiquinone [mitochondrion] + NADH [mitochondrion] => 4 H+, proton [intermembraneSpace] + NAD+ [mitochondrion] + Ubiquinol [mitochondrion]
   Genes: (ATMG01275 or ATMG01120 or ATMG00516) and (ATMG00285 or ATMG01320) and ATMG00990 and (nad4 or nad4L) and (ATMG00513 or ATMG00665 or ATMG00060) and nad6 and nad7 and ATMG00070 and EMB1467 and AT5G11770 (AT1G79010 or AT1G16700) and CI51 and AT4G02580

2. ATP synthase, EC 3.6.3.14
   4 H+, proton [intermembraneSpace] + ADP [mitochondrion] + Orthophosphate [mitochondrion] <=> 3 H+, proton [mitochondrion] + ATP [mitochondrion] + H2O, water [mitochondrion]
   Genes: 3*(atp1) and 3*(AT5G08670 or AT5G08690 or AT5G08680) and ATP3 and (ATP5 or AT5G47030) and AT1G51650 and (ATMG00410 or ATMG01170) and 2*(ATMG00640 or ATMG00480) and 12*(ATMG01080 or AT2G07671) and ATPQ

3. Cytc reductase, EC 1.10.2.2
   2 H+, proton [mitochondrion] + 2 Oxidized cytochrome c [mitochondrion] + Ubiquinol [mitochondrion] => 4 H+, proton [intermembraneSpace] + 2 Reduced cytochrome c [mitochondrion] + Ubiquinone [mitochondrion]
   Genes: (AT1G51980 or MPPalpha) and MPPBETA and (AT2G07727 or ATMG00220) and (AT3G27240 or AT5G40810) and (AT5G13440 or AT5G13430) and (AT2G01090 or AT1G15120) and (AT4G32470 or AT5G25450) and (AT3G10860 or AT5G05370) and AT3G52730

4. Cytc oxidase, EC 1.9.3.1
   8 H+, proton [mitochondrion] + 4 Reduced cytochrome c [mitochondrion] + O2, oxygen [mitochondrion] => 4 Oxidized cytochrome c [mitochondrion] + 4 H+, proton [intermembraneSpace] + 2 H2O, water [mitochondrion]
   Genes: cox1 and cox2 and ATMG00730 and (AT3G15640 or AT1G80230) and (AT2G47380 or AT3G62400 or AT5G61310) and AT4G37380 and (COX6B or AT5G57815 or AT4G28060)

Genes: ATMG01275, ATMG01120, ATMG00516, ATMG00285, ATMG01320, ATMG00990, nad4, nad4L, ATMG00513, ATMG00665, ATMG00060, nad6, nad7, ATMG00070, EMB1467, AT5G11770, AT1G79010, AT1G16700, CI51, AT4G02580, AT1G51980, MPPalpha, MPPBETA, AT2G07727, ATMG00220, AT3G27240, AT5G40810, AT5G13440, AT5G13430, AT2G01090, AT1G15120, AT4G32470, AT5G25450, AT3G10860, AT5G05370, AT3G52730, cox1, cox2, ATMG00730, AT3G15640, AT1G80230, AT2G47380, AT3G62400, AT5G61310, AT4G37380, COX6B, AT5G57815, AT4G28060, 3*, atp1, AT5G08670, AT5G08690, AT5G08680, ATP3, ATP5, AT5G47030, AT1G51650, ATMG00410, ATMG01170, 2*, ATMG00640, ATMG00480, 12*, ATMG01080, AT2G07671, ATPQ